Pyruvate metabolism - Staphylococcus aureus RF122
KEGG pathway sab00620
Organism: Staphylococcus aureus RF122 (Prokaryotes > Bacteria > Bacilli > Staphylococcus)
Genes are placed on KEGG's reference pathway by orthology. The organism may not use every step.
Class: Metabolism > Carbohydrate metabolism

[Pyruvate oxidation, pyruvate => acetyl-CoA (module M00307, complete in this genome)]
1) Pyruvate + Thiamin diphosphate => 2-(alpha-Hydroxyethyl)thiamine diphosphate. Pyruvate + Thiamin diphosphate <=> 2-(alpha-Hydroxyethyl)thiamine diphosphate + CO2 (R00014, EC 1.2.4.1). Catalysed by pyruvate dehydrogenase E1 component subunit alpha: pdhA (SAB0959); pyruvate dehydrogenase E1 component subunit beta: pdhB (SAB0960).
2) 2-(alpha-Hydroxyethyl)thiamine diphosphate + Enzyme N6-(lipoyl)lysine <=> [Dihydrolipoyllysine-residue acetyltransferase] S-acetyldihydrolipoyllysine + Thiamin diphosphate (R03270, EC 1.2.4.1). Catalysed by pyruvate dehydrogenase E1 component subunit alpha: pdhA; pyruvate dehydrogenase E1 component subunit beta: pdhB.
3) [Dihydrolipoyllysine-residue acetyltransferase] S-acetyldihydrolipoyllysine <=> Acetyl-CoA + Enzyme N6-(dihydrolipoyl)lysine. Acetyl-CoA + Enzyme N6-(dihydrolipoyl)lysine <=> CoA + [Dihydrolipoyllysine-residue acetyltransferase] S-acetyldihydrolipoyllysine (R02569, EC 2.3.1.12). Catalysed by pyruvate dehydrogenase E2 component (dihydrolipoyllysine-residue acetyltransferase): pdhC (SAB0961).
Alternative to steps 1-3: Pyruvate => Acetyl-CoA. Pyruvate + CoA + NAD+ <=> Acetyl-CoA + CO2 + NADH + H+ (R00209, EC 1.2.1.104). Catalysed by pyruvate dehydrogenase E1 component subunit alpha: pdhA; pyruvate dehydrogenase E1 component subunit beta: pdhB; dihydrolipoyl dehydrogenase: pdhD (SAB0962), SAB1391c; pyruvate dehydrogenase E2 component (dihydrolipoyllysine-residue acetyltransferase): pdhC. Alternatively: 2 Reduced ferredoxin + Acetyl-CoA + CO2 + 2 H+ <=> 2 Oxidized ferredoxin + Pyruvate + CoA (R01196, EC 1.2.7.11). Catalysed by 2-oxoglutarate/2-oxoacid ferredoxin oxidoreductase subunit alpha: SAB1151; 2-oxoglutarate/2-oxoacid ferredoxin oxidoreductase subunit beta: SAB1152.
4) Enzyme N6-(dihydrolipoyl)lysine <=> Enzyme N6-(lipoyl)lysine. Enzyme N6-(dihydrolipoyl)lysine + NAD+ <=> Enzyme N6-(lipoyl)lysine + NADH + H+ (R07618, EC 1.8.1.4). Catalysed by dihydrolipoyl dehydrogenase: pdhD, SAB1391c.

[Phosphate acetyltransferase-acetate kinase pathway, acetyl-CoA => acetate (module M00579, complete in this genome)]
1) Acetyl-CoA <=> Acetyl phosphate. Acetyl-CoA + Orthophosphate <=> CoA + Acetyl phosphate (R00230, EC 2.3.1.8). Catalysed by phosphate acetyltransferase: pta (SAB0538).
2) Acetyl phosphate <=> Acetate. ATP + Acetate <=> ADP + Acetyl phosphate (R00315, EC 2.7.2.1). Catalysed by acetate kinase: ackA (SAB1570c).

[Further reactions]
Phosphoenolpyruvate => Pyruvate. ATP + Pyruvate <=> ADP + Phosphoenolpyruvate (R00200, EC 2.7.1.40). Catalysed by pyruvate kinase: pyk (SAB1556c).
Pyruvate => Acetyl phosphate. Pyruvate + Orthophosphate + Oxygen <=> Acetyl phosphate + Hydrogen peroxide + CO2 (R00207, EC 1.2.3.3). Catalysed by pyruvate oxidase: SAB2413c.
Acetyl phosphate => Acetate. Acetyl phosphate + H2O <=> Acetate + Orthophosphate (R00317, EC 3.6.1.7). Catalysed by acylphosphatase: SAB1260.
Acetyl-CoA + Formate <=> Pyruvate. Acetyl-CoA + Formate <=> CoA + Pyruvate (R00212, EC 2.3.1.54). Catalysed by formate C-acetyltransferase: SAB0164.
Acetate <=> Acetyl adenylate. ATP + Acetate <=> Diphosphate + Acetyl adenylate (R00316, EC 6.2.1.1). Catalysed by acetyl-CoA synthetase: SAB2482c, acsA (SAB1593c).
Acetyl adenylate <=> Acetyl-CoA. Acetyl adenylate + CoA <=> AMP + Acetyl-CoA (R00236, EC 6.2.1.1). Catalysed by acetyl-CoA synthetase: SAB2482c, acsA.
Acetyl-CoA => Acetoacetyl-CoA. 2 Acetyl-CoA <=> CoA + Acetoacetyl-CoA (R00238, EC 2.3.1.9). Catalysed by acetyl-CoA C-acetyltransferase: SAB0526, th1 (SAB0304).
(S)-Malate <=> Pyruvate. (S)-Malate + NAD+ <=> Pyruvate + CO2 + NADH + H+ (R00214, EC 1.1.1.38). Catalysed by malate dehydrogenase (oxaloacetate-decarboxylating): SAB1560c.
Pyruvate => Oxaloacetate. ATP + Pyruvate + HCO3- <=> ADP + Orthophosphate + Oxaloacetate (R00344, EC 6.4.1.1). Catalysed by pyruvate carboxylase: SAB0979.
Acetyl-CoA => Malonyl-CoA. ATP + Acetyl-CoA + HCO3- <=> ADP + Orthophosphate + Malonyl-CoA (R00742, EC 6.4.1.2). Catalysed by acetyl-CoA carboxylase, biotin carboxylase subunit: accC (SAB1399c), accC (SAB1477c); acetyl-CoA carboxylase carboxyl transferase subunit alpha: accA (SAB1558c); acetyl-CoA carboxylase carboxyl transferase subunit beta: accD (SAB1559c); acetyl-CoA carboxylase biotin carboxyl carrier protein: accB (SAB1400c), accB (SAB1478c).
Acetyl-CoA <=> Acetate. Acetyl-CoA + Propanoate <=> Acetate + Propanoyl-CoA (R00928, EC 2.8.3.1). Catalysed by propionate CoA-transferase: SAB0174c.
Acetyl-CoA => alpha-Isopropylmalate. alpha-Isopropylmalate + CoA <=> Acetyl-CoA + 3-Methyl-2-oxobutanoic acid + H2O (R01213, EC 2.3.3.13). Catalysed by 2-isopropylmalate synthase: leuA (SAB1942).
(R)-Lactate <=> Pyruvate. (R)-Lactate + NAD+ <=> Pyruvate + NADH + H+ (R00704, EC 1.1.1.28). Catalysed by D-lactate dehydrogenase: ddh (SAB2398), SAB2432c.
Oxaloacetate <=> Phosphoenolpyruvate. ATP + Oxaloacetate <=> ADP + Phosphoenolpyruvate + CO2 (R00341, EC 4.1.1.49). Catalysed by phosphoenolpyruvate carboxykinase (ATP): pckA (SAB1646).
Phosphoenolpyruvate => Pyruvate. Nucleoside triphosphate + Pyruvate <=> NDP + Phosphoenolpyruvate (R02320, EC 2.7.1.40). Catalysed by pyruvate kinase: pyk.
(S)-Malate <=> Fumarate. (S)-Malate <=> Fumarate + H2O (R01082, EC 4.2.1.2). Catalysed by fumarate hydratase, class II: citG (SAB1784c).
(S)-Malate <=> Oxaloacetate. (S)-Malate + FAD <=> Oxaloacetate + FADH2 (R01257, EC 1.1.5.4). Catalysed by malate dehydrogenase (quinone): mqo (SAB2480c), mqo (SAB2244c).
(S)-Malate => (S)-Lactate. (S)-Malate <=> (S)-Lactate + CO2 (R11074, EC 4.1.1.101). Catalysed by malolactic enzyme: SAB0723.
(S)-Lactate <=> Pyruvate. (S)-Lactate + NAD+ <=> Pyruvate + NADH + H+ (R00703, EC 1.1.1.27). Catalysed by L-lactate dehydrogenase: SAB0180, ldh (SAB2475c).
Acetaldehyde <=> Acetyl-CoA. Acetaldehyde + CoA + NAD+ <=> Acetyl-CoA + NADH + H+ (R00228, EC 1.2.1.10). Catalysed by acetaldehyde dehydrogenase / alcohol dehydrogenase: SAB0089.
Acetaldehyde <=> Acetate. Acetaldehyde + NAD+ + H2O <=> Acetate + NADH + H+ (R00710, EC 1.2.1.3). Catalysed by aldehyde dehydrogenase (NAD+): aldA (SAB0108), SAB2006c.
Ethanol <=> Acetaldehyde. Ethanol + NAD+ <=> Acetaldehyde + NADH + H+ (R00754, EC 1.1.1.1). Catalysed by acetaldehyde dehydrogenase / alcohol dehydrogenase: SAB0089; alcohol dehydrogenase, propanol-preferring: adhA (SAB0557).
(R)-S-Lactoylglutathione => (R)-Lactate. (R)-S-Lactoylglutathione + H2O <=> Glutathione + (R)-Lactate (R01736, EC 3.1.2.6). Catalysed by hydroxyacylglutathione hydrolase: SAB1417c, SAB0031.
Methylglyoxal => (R)-Lactate. (R)-Lactate <=> Methylglyoxal + H2O (R09796, EC 4.2.1.130). Catalysed by D-lactate dehydratase / protein deglycase: SAB0502.

[Modules complete in this genome]
Phosphate acetyltransferase-acetate kinase pathway, acetyl-CoA => acetate (M00579)
Pyruvate oxidation, pyruvate => acetyl-CoA (M00307)
